One subsystem of Gut microbiome atlas model msp_0091, a genome-scale metabolic model of Prevotella sp. CAG:604 (metagenomic species pangenome msp_0091): 28 reactions.
The model file names no subsystems; reactions are grouped by the subsystem or pathway that their identifiers have in BiGG, VMH, KEGG or MetaCyc, so a group may be only a fragment of its pathway.

1. 5-Aminolevulinate hydro-lyase(adding 5-aminolevulinate and, EC 4.2.1.24
   2 5-Aminolevulinate → 2 H2O + H+ + Porphobilinogen  (cytosol)

2. Porphobilinogen ammonia-lyase (polymerizing), EC 2.5.1.61, 4.3.1.8
   H2O + 4 Porphobilinogen → 4 NH3 + Hydroxymethylbilane  (cytosol)

3. Hydroxymethylbilane hydro-lyase(cyclizing), EC 4.2.1.75
   Hydroxymethylbilane ⇌ H2O + UroporphyrinogenIII  (cytosol)

4. S-Adenosyl-L-methionine:uroporphyrin-III C-methyltransferase, EC 2.1.1.107
   2 S-Adenosyl-L-methionine + UroporphyrinogenIII ⇌ 2 S-Adenosyl-homocysteine + 2 H+ + Precorrin 2  (cytosol)

5. S-Adenosyl-L-methionine:precorrin-4 C20-methyltransferase, EC 2.1.1.130
   S-Adenosyl-L-methionine + H+ + Precorrin 2 ⇌ S-Adenosyl-homocysteine + Precorrin 3A  (cytosol)

6. S-adenosyl-L-methionine:cobalt-factor-II C20-methyltransferase, EC 2.1.1.151
   S-Adenosyl-L-methionine + Cobalt-precorrin 2 ⇌ S-Adenosyl-homocysteine + Cobalt-factor III  (cytosol)

7. Uroporphyrinogen-III carboxy-lyase, EC 4.1.1.37
   4 H+ + UroporphyrinogenIII ⇌ 4 CO2 + CoproporphyrinogenIII  (cytosol)

8. coproporphyrinogen-III:S-adenosyl-L-methionine, EC 1.3.99.22
   2 S-Adenosyl-L-methionine + CoproporphyrinogenIII ⇌ 2 CO2 + 2 L-Methionine + ProtoporphyrinogenIX + 2 5'-Deoxyadenosine  (cytosol)

9. (S)-4-Amino-5-oxopentanoate 4,5-aminomutase, EC 5.4.3.8
   5-Aminolevulinate ⇌ L-Glutamate1-semialdehyde  (cytosol)

10. L-glutamate-semialdehyde: NADP+, EC 1.2.1.70
   NADPH + H+ + L-Glutamyl-tRNA-Glu ⇌ NADP + L-Glutamate1-semialdehyde + tRNA-Glu  (cytosol)

11. L-Glutamate:tRNA(Glu) ligase (AMP-forming), EC 6.1.1.17, 6.1.1.24
   ATP + L-Glutamate + H+ + tRNA-Glu → PPi + AMP + L-Glutamyl-tRNA-Glu  (cytosol)

12. S-Adenosyl-L-methionine:uroporphyrin-III C-methyltransferase, EC 4.99.1.4
   2 H+ + Siroheme → Sirohydrochlorin + Fe2+  (cytosol)

13. S-Adenosyl-L-methionine:uroporphyrin-III C-methyltransferase, EC 1.3.1.76, 2.1.1.107
   NADH + H+ + Sirohydrochlorin → NAD + Precorrin 2  (cytosol)

14. Protoporphyrin ferro-lyase, EC 4.99.1.1
   Protoporphyrin + Fe2+ → Heme + 2 H+  (cytosol)

15. Nicotinate-nucleotide:dimethylbenzimidazole, EC 2.4.2.21
   Nicotinate ribonucleotide + Dimethylbenzimidazole ⇌ H+ + Niacin + alpha-Ribazole 5'-phosphate  (cytosol)

16. alpha-ribazole 5-phosphate phosphatase, EC 3.1.3.73
   H2O + alpha-Ribazole 5'-phosphate → Phosphate + H+ + alpha-Ribazole  (cytosol)

17. Adenosylcobalamin 5'-phosphate synthase, EC 2.7.8.26
   alpha-Ribazole + Adenosylcobinamide-GDP ⇌ GMP + Calomide  (cytosol)

18. cob(I)alamin adenosyltransferase, EC 2.5.1.17
   ATP + Cbl ⇌ Calomide + Triphosphate  (cytosol)

19. ATP:cob(I)yrinic acid-a,c-diamide Cobeta-adenosyltransferase, EC 2.5.1.17
   Triphosphate + Adenosyl cobyrinate diamide → ATP + Cob(I)yrinate diamide  (cytosol)

20. ATP:cobinamide Cobeta-adenosyltransferase, EC 2.5.1.17
   Triphosphate + Adenosyl cobinamide → ATP + Cobinamide  (cytosol)

21. Uroporphyrinogen I carboxy-lyase, EC 4.1.1.37
   4 H+ + UroporphyrinogenI ⇌ 4 CO2 + CoproporphyrinogenI  (cytosol)

22. Precorrin 8X 11,12-methylmutase, EC 5.4.1.2
   H+ + Precorrin 8 ⇌ Hydrogenobyrinate  (cytosol)

23. Adenosyl cobinamide kinase, EC 2.7.1.156
   ADP + H+ + Adenosyl cobinamide phosphate → ATP + Adenosyl cobinamide  (cytosol)

24. Adenosyl cobinamide phosphate guanyltransferase, EC 2.7.7.62
   GTP + H+ + Adenosyl cobinamide phosphate ⇌ PPi + Adenosylcobinamide-GDP  (cytosol)

25. sirohydrochlorin cobalt-lyase, EC 4.99.1.3
   Cobalt-precorrin 2 → 2 H+ + Co2+ + Sirohydrochlorin  (cytosol)

26. L-threonine-O-3-phosphate carboxy-lyase, EC 4.1.1.81
   H+ + L-Threonine phosphate → CO2 + (R)-1-Aminopropan-2-yl phosphate  (cytosol)

27. rxn04413, EC 2.7.1.156
   GDP + H+ + Adenosyl cobinamide phosphate → GTP + Adenosyl cobinamide  (cytosol)

28. rxn07586, EC 3.7.1.12
   H+ + Acetaldehyde + Cobalt-precorrin 5B → H2O + Cobalt-precorrin 5  (cytosol)

Subsystem: Porphyrin and chlorophyll metabolism